Pathway: Vancomycin resistance - Bacillus thuringiensis serovar kurstaki HD-1
KEGG pathway bthi01502
Organism: Bacillus thuringiensis serovar kurstaki HD-1 (Prokaryotes > Bacteria > Bacilli > Bacillus)
Projected from a reference pathway through KEGG orthologs, so not all of it need apply to this organism.
Class: Human Diseases > Drug resistance: antimicrobial

Vancomycin (VCM) is a glycopeptide antibiotic agent that inhibits the synthesis of peptidolgycan in the production of bacterial cell walls. It is active in most Gram-positive bacteria and acts by binding to the D-Ala-D-Ala C-terminus of pentapeptide, thus blocking the addition of subunits to the peptidoglycan backbone. The resistance to VCM was first described among enterococci in the late 1980s in Europe. Subsequently, vancomycin-resistant enteococci (VRE) have been observed in many countries. The genes encoding resistance are carried on plasmids that can tranfer themselves from cell to cell and on tranponsons that can jump from plamids to the chromosome. Up to now, at least six resistance operon types are characterized, namely VanA, VanB, VanC, VanD, VanE and VanG. The VanA and VanB operons are detected on plasmids or in the chromosome, whereas the rest are found in the chromosome. In addition, Streptomyces, which is non-pathogenic, non-glycopeptide-producing actinomycete, also shows high-level resistance to VCM. In Streptomyces, novel genes (vanK and vanJ) are characterized with no counterparts found in the resistance clusters of pathogenic bacteria. The expression of vancomycin resistance pathway is induced by the VanS-VanR two component system, and D-Ala-D-Lac or D-Ala-D-Ser dipsipeptides are formed in place of D-Ala-D-Ala dipeptide. Thus, VCM cannot bind to pentadepsipeptide[D-Lac] or pentadepsipeptide[D-Ser]. The D-Ala-D-Lac variation shows high levels of resistance to VCM, especially in VanA type, wheras the D-Ala-D-Ser variation shows low levels of resistance. The modified pepidoglycan can interact with cross-linking enzymes (PBPs), thus cell wall is successfully formed.

Interactions and regulation (reference wiring, genes placed by orthology)
* Vancomycin is linked to BTK_16195 [vanSB] (relation type not given).
* BTK_16195 [vanSB] activates BTK_16200 [vanRB]/BTK_26665 [vanRB] by phosphorylation.
* BTK_16200 [vanRB]/BTK_26665 [vanRB] induces expression of BTK_17485 [vanY] group (BTK_17485 [vanY], BTK_25450 [vanY], BTK_23690 [vanY], BTK_30014 [vanY], BTK_11280 [vanY]).

Genes
* BTK_16195: sensor protein VanSB [K18345; EC 2.7.13.3]
* BTK_16200: regulatory protein VanRB [K18344]
* BTK_26665: Two-component response regulator vanRB [K18344]
* ddl (BTK_01215): D-alanyl-alanine synthetase A [K01921; EC 6.3.2.4]
* ddl (BTK_16750): D-alanine--D-alanine ligase [K01921; EC 6.3.2.4]
* alr (BTK_01255): alanine racemase [K01775; EC 5.1.1.1]
* BTK_11430: alanine racemase [K01775; EC 5.1.1.1]
* BTK_01220: UDP-N-acetylmuramoyl-tripeptide--D-alanyl-D-alanine ligase [K01929; EC 6.3.2.10]
* mraY (BTK_20665): phospho-N-acetylmuramoyl-pentapeptide-transferase [K01000; EC 2.7.8.13]
* BTK_19835: undecaprenyldiphospho-muramoylpentapeptide beta-N-acetylglucosaminyltransferase [K02563; EC 2.4.1.227]
* BTK_22450: undecaprenyldiphospho-muramoylpentapeptide beta-N-acetylglucosaminyltransferase [K02563; EC 2.4.1.227]
* murG (BTK_20650): undecaprenyldiphospho-muramoylpentapeptide beta-N-acetylglucosaminyltransferase [K02563; EC 2.4.1.227]
* BTK_17485: D-alanyl-D-alanine carboxypeptidase [K07260; EC 3.4.17.14]
* BTK_25450: D-alanyl-D-alanine carboxypeptidase [K07260; EC 3.4.17.14]
* BTK_23690: D-alanyl-D-alanine carboxypeptidase [K07260; EC 3.4.17.14]
* BTK_30014: D-alanyl-D-alanine carboxypeptidase [K07260; EC 3.4.17.14]
* BTK_11280: D-alanyl-D-alanine carboxypeptidase [K07260; EC 3.4.17.14]
* BTK_14795: vancomycin B-type resistance protein VanW [K18346]
